Riboflavin metabolism in an organism or community that the file does not name
Subsystem of SRR9275565.asm1 (Gibbons-Lab/2021_microbiome_course_data), a genome-scale metabolic model of an organism or community that the file does not name. It holds 3 reactions and 4 genes.
The model file names no subsystems; reactions are grouped by the subsystem or pathway that their identifiers have in BiGG, VMH, KEGG or MetaCyc, so a group may be only a fragment of its pathway.

1. Acid phosphatase (FMN) (ACP1_FMN), EC 3.1.3.102, 3.1.3.2
   FMN C17H19N4O9P + H2O → Phosphate + Riboflavin C17H20N4O6  (cytosol)
   Genes: k141_126_4 or k141_712_52
   Rhea 35587, 35588; KEGG R00548; MetaNetX MNXR95393

2. GTP cyclohydrolase II (GTPCII)
   GTP + 3 H2O → 2 5 Diamino 6 hydroxy 4 5 phosphoribosylamino pyrimidine + Formate + 2 H+ + Diphosphate  (cytosol)
   Genes: k141_70_13
   MetaNetX MNXR100454

3. Diaminohydroxyphosphoribosylaminopyrimidine deaminase (DHPPDA)
   2 5 Diamino 6 hydroxy 4 5 phosphoribosylamino pyrimidine + H2O + H+ → 5-Amino-6-(5'-phosphoribosylamino)uracil + Ammonium  (cytosol)
   Genes: k141_350_35
   MetaNetX MNXR97430

Genes: k141_126_4, k141_712_52, k141_350_35, k141_70_13